One subsystem of Lactobacillus gallinarum strain An115 (Tjmoutinho/Lactobacillus), a genome-scale metabolic model of Lactobacillus gallinarum: 3 reactions and 1 gene.
The model file names no subsystems; reactions are grouped by the subsystem or pathway that their identifiers have in BiGG, VMH, KEGG or MetaCyc, so a group may be only a fragment of its pathway.

- NAD + 4-Hydroxy-5-phenyltetrahydro-1,3-oxazin-2-one ⇌ NADH + H+ + 5-Phenyl-1,3-oxazinane-2,4-dione in the cytosol. 4-hydroxy-5-phenyltetrahydro-1,3-oxazin-2-one:NAD+ oxidoreductase (EC 1.1.1.1), encoded by 52242_._7_._peg_._1377.
- NADH + H+ + Aldophosphamide ⇌ NAD + Alcophosphamide in the cytosol. alcophosphamide:NAD+ oxidoreductase (EC 1.1.1.1), encoded by 52242_._7_._peg_._1377.
- NAD + 2-Phenyl-1,3-propanediol monocarbamate ⇌ NADH + H+ + 3-Carbamoyl-2-phenylpropionaldehyde in the cytosol. 2-phenyl-1,3-propanediol monocarbamate:NAD+ oxidoreductase (EC 1.1.1.1), encoded by 52242_._7_._peg_._1377.

Subsystem: Drug metabolism - cytochrome P450